# Nucleotide excision repair - Escherichia coli SMS-3-5 (environmental)
KEGG pathway ecm03420
Organism: Escherichia coli SMS-3-5 (environmental) (Prokaryotes > Bacteria > Enterobacteria > Escherichia)
Genes are placed on KEGG's reference pathway by orthology. The organism may not use every step.
Class: Genetic Information Processing > Replication and repair

Genes:
* mfd (EcSMS35_2012): transcription-repair coupling factor [K03723; EC 5.6.2.4]
* uvrA (EcSMS35_4520): excinuclease ABC, A subunit [K03701]
* uvrB (EcSMS35_0802): excinuclease ABC, B subunit [K03702]
* uvrC (EcSMS35_1270): excinuclease ABC, C subunit [K03703]
* uvrD (EcSMS35_4179): DNA helicase II [K03657; EC 5.6.2.4]
* polA (EcSMS35_4246): DNA polymerase I [K02335; EC 2.7.7.7]
* ligB (EcSMS35_3981): NAD(+)-dependent DNA ligase LigB [K01972; EC 6.5.1.2]
* ligA (EcSMS35_2566): DNA ligase, NAD-dependent [K01972; EC 6.5.1.2]
